One subsystem of AGORA2 Escherichia coli O111 H8 str CVM9570, a genome-scale metabolic model of Escherichia coli O111 H8 str CVM9570, version 2.01: 16 reactions and 9 genes.

1. 1-deoxy-D-xylulose 5-phosphate synthase, EC 4.1.3.37
   Glyceraldehyde 3-phosphate + H+ + Pyruvate => CO2 + 1-deoxy-D-xylulose 5-phosphate  (cytosol)
   Genes: 1165945.3.2055.peg

2. 1-deoxy-D-xylulose reductoisomerase, reversible, EC 1.1.1.267
   1-deoxy-D-xylulose 5-phosphate + H+ + NADPH <=> 2-C-methyl-D-erythritol 4-phosphate + NADP+  (cytosol)
   Genes: BD98_RS25965

3. 2-C-methyl-D-erythritol 4-phosphate cytidylyltransferase, EC 2.7.7.60
   2-C-methyl-D-erythritol 4-phosphate + CTP + H+ => 4-(cytidine 5-diphospho)-2-C-methyl-D-erythritol + Diphosphate  (cytosol)
   Genes: BD98_RS01180

4. 4-(cytidine 5-diphospho)-2-C-methyl-D-erythritol kinase, EC 2.7.1.148
   4-(cytidine 5-diphospho)-2-C-methyl-D-erythritol + ATP => 2-phospho-4-(cytidine 5-diphospho)-2-C-methyl-D-erythritol + ADP + H+  (cytosol)
   Genes: BD98_RS18635

5. 2-C-methyl-D-erythritol 2,4-cyclodiphosphate synthase, EC 4.6.1.12
   2-phospho-4-(cytidine 5-diphospho)-2-C-methyl-D-erythritol => 2-C-methyl-D-erythritol 2,4-cyclodiphosphate + CMP  (cytosol)
   Genes: BD98_RS01185

6. 2C-methyl-D-erythritol 2,4 cyclodiphosphate dehydratase, EC 1.17.7.1
   2-C-methyl-D-erythritol 2,4-cyclodiphosphate + NADH => 1-hydroxy-2-methyl-2-(E)-butenyl 4-diphosphate + H2O + NAD+  (cytosol)
   Genes: BD98_RS06670

7. 1-hydroxy-2-methyl-2-(E)-butenyl 4-diphosphate reductase (dmpp), EC 1.17.1.2
   1-hydroxy-2-methyl-2-(E)-butenyl 4-diphosphate + H+ + NADH => Dimethylallyl diphosphate + H2O + NAD+  (cytosol)
   Genes: BD98_RS14180

8. 4-hydroxy-3-methylbut-2-enyl diphosphate reductase (NADP), reversible, EC 1.17.1.2
   1-hydroxy-2-methyl-2-(E)-butenyl 4-diphosphate + H+ + NADPH <=> Dimethylallyl diphosphate + H2O + NADP+  (cytosol)
   Genes: BD98_RS14180

9. 1-hydroxy-2-methyl-2-(E)-butenyl 4-diphosphate reductase (ipdp), EC 1.17.1.2
   1-hydroxy-2-methyl-2-(E)-butenyl 4-diphosphate + H+ + NADH => H2O + Isopentenyl diphosphate + NAD+  (cytosol)
   Genes: BD98_RS14180

10. geranylgeranyltranstransferase, EC 2.5.1.81
   2-trans,6-trans,10-trans-geranylgeranyl diphosphate(3-) + Isopentenyl diphosphate => all-trans-Pentaprenyl diphosphate + Diphosphate  (cytosol)
   Genes: BD98_RS21625

11. trans-pentaprenyltranstransferase, EC 2.5.1.90
   Isopentenyl diphosphate + all-trans-Pentaprenyl diphosphate => all-trans-Hexaprenyl diphosphate + Diphosphate  (cytosol)
   Genes: BD98_RS21625

12. trans-hexaprenyltranstransferase, EC 2.5.1.30
   all-trans-Hexaprenyl diphosphate + Isopentenyl diphosphate => all-trans-Heptaprenyl diphosphate + Diphosphate  (cytosol)
   Genes: BD98_RS21625

13. all-trans-Heptaprenyltransferase, EC 2.5.1.90
   all-trans-Heptaprenyl diphosphate + Isopentenyl diphosphate => all-trans-Octaprenyl diphosphate + Diphosphate  (cytosol)
   Genes: BD98_RS21625

14. prenyl transferase, EC 2.5.1.30
   Farnesyl diphosphate + 4 Isopentenyl diphosphate => all-trans-Heptaprenyl diphosphate + 4 Diphosphate  (cytosol)

15. isopentenyl-diphosphateNAD(P)+ oxidoreductase, EC 1.17.1.2
   1-hydroxy-2-methyl-2-(E)-butenyl 4-diphosphate + H+ + NADPH => H2O + Isopentenyl diphosphate + NADP+  (cytosol)
   Genes: BD98_RS14180

16. solanesyl-diphosphate:4-hydroxybenzoate nonaprenyltransferase
   4-hydroxybenzoate + all-trans-Nonaprenyl diphosphate; solanesyl diphosphate <=> Nonaprenyl-4-hydroxybenzoate + Diphosphate  (cytosol)
   Genes: BD98_RS10210

Subsystem: Terpenoid backbone biosynthesis